S87_minglc_871_04-11-2021 (andreas-wagner-uzh/community-assembly-2022): Ascorbate and aldarate metabolism
Organism: an organism or community that the file does not name
6 reactions.
The model file names no subsystems; reactions are grouped by the subsystem or pathway that their identifiers have in BiGG, VMH, KEGG or MetaCyc, so a group may be only a fragment of its pathway.

- O2 + inost → H2O + glcur in the cytosol. myo-Inositol:oxygen oxidoreductase, no gene assigned.
- H2O + L-Gulonolactone ⇌ Gulonate in the cytosol. L-Gulono-1,4-lactone lactonohydrolase, no gene assigned.
- glcr ⇌ H2O + 2-Dehydro-3-deoxy-D-glucarate in the cytosol. D-glucarate hydro-lyase, no gene assigned.
- L-Ascorbate + gthox → 2 GSH + Dehydroascorbate in the cytosol. Glutathione:dehydroascorbate oxidoreductase, no gene assigned.
- NADP + L-Gulonolactone ⇌ NADPH + H+ + Glucurone in the cytosol. L-Gulono-1,4-lactone:NADP+ 1-oxidoreductase, no gene assigned.
- 2-Dehydro-3-deoxy-L-pentonate ⇌ H2O + 2,5-Dioxopentanoate in the cytosol. 2-Dehydro-3-deoxy-L-arabinonate hydro-lyase, no gene assigned.